Lysine biosynthesis in Bacteroides plebeius (metagenomic species pangenome msp_0016)
Subsystem of Gut microbiome atlas model msp_0016, a genome-scale metabolic model of Bacteroides plebeius (metagenomic species pangenome msp_0016). It holds 16 reactions.
The model file names no subsystems; reactions are grouped by the subsystem or pathway that their identifiers have in BiGG, VMH, KEGG or MetaCyc, so a group may be only a fragment of its pathway.

- 2-Oxoglutarate + L-2-Aminoadipate <=> L-Glutamate + 2-Oxoadipate in the cytosol. L-2-Aminoadipate:2-oxoglutarate aminotransferase (EC 2.6.1.39), no gene assigned.
- 2-Oxoglutarate + N-acetyl-LL-2,6-diaminopimelate <=> L-Glutamate + L-2-Acetamido-6-oxopimelate in the cytosol. Acetyl-L,L-diaminopimelate aminotransferase (EC 2.6.1.-), no gene assigned.
- 2-Oxoglutarate + N-Succinyl-L-2,6-diaminopimelate <=> L-Glutamate + N-Succinyl-L-2-amino-6-oxopimelate in the cytosol. N-Succinyl-L-2,6-diaminoheptanedioate:2-ocoglytarate (EC 2.6.1.17), no gene assigned.
- CoA + N-Succinyl-L-2-amino-6-oxopimelate => H2O + Succinyl-CoA + tetrahydrodipicolinate in the cytosol. Succinyl-CoA:2,3,4,5-tetrahydropyridine-2,6-dicarboxylate (EC 2.3.1.117), no gene assigned.
- NAD + tetrahydrodipicolinate <=> NADH + H+ + Dihydrodipicolinate in the cytosol. 2,3,4,5-Tetrahydrodipicolinate:NAD+ oxidoreductase (EC 1.3.1.26), no gene assigned.
- NADP + tetrahydrodipicolinate <=> NADPH + H+ + Dihydrodipicolinate in the cytosol. 2,3,4,5-Tetrahydrodipicolinate:NADP+ oxidoreductase (EC 1.3.1.26), no gene assigned.
- H2O + Acetyl-CoA + tetrahydrodipicolinate <=> CoA + L-2-Acetamido-6-oxopimelate in the cytosol. Acetyl-CoA:L-2,3,4,5-tetrahydrodipicolinate N2-acetyltransferase (EC 2.3.1.89), no gene assigned.
- H2O + N-acetyl-LL-2,6-diaminopimelate => Acetate + LL-2,6-Diaminopimelate in the cytosol. N6-Acetyl-LL-2,6-diaminoheptanedioate amidohydrolase (EC 3.5.1.47), no gene assigned.
- H2O + N-Succinyl-L-2,6-diaminopimelate <=> Succinate + LL-2,6-Diaminopimelate in the cytosol. N-Succinyl-LL-2,6-diaminoheptanedioate amidohydrolase (EC 3.5.1.18), no gene assigned.
- LL-2,6-Diaminopimelate <=> meso-2,6-Diaminopimelate in the cytosol. LL-2,6-Diaminoheptanedioate 2-epimerase (EC 5.1.1.7), no gene assigned.
- H+ + meso-2,6-Diaminopimelate => CO2 + L-Lysine in the cytosol. meso-2,6-Diaminoheptanedioate carboxy-lyase (EC 4.1.1.20), no gene assigned.
- NADH + 2-Oxoglutarate + L-Lysine + H+ => H2O + NAD + Saccharopine in the cytosol. N6-(L-1,3-Dicarboxypropyl)-L-lysine:NAD+ oxidoreductase (EC 1.5.1.7), no gene assigned.
- H2O + NADP + meso-2,6-Diaminopimelate <=> NADPH + NH3 + H+ + L-2-Amino-6-oxopimelate in the cytosol. meso-2,6-diaminoheptanedioate:NADP+ oxidoreductase (deaminating) (EC 1.4.1.16), no gene assigned.
- ATP + meso-2,6-Diaminopimelate + UDP-N-acetylmuramoyl-L-alanyl-D-glutamate => ADP + Phosphate + H+ + UDP-N-acetylmuramoyl-L-alanyl-D-gamma-glutamyl-meso-2-6-diaminopimelate in the cytosol. UDP-N-acetylmuramoyl-L-alanyl-D-glutamate:meso-2,6- (EC 6.3.2.13), no gene assigned.
- ATP + Ala-Ala + UDP-N-acetylmuramoyl-L-alanyl-D-gamma-glutamyl-meso-2-6-diaminopimelate => ADP + Phosphate + H+ + UDP-N-acetylmuramoyl-L-alanyl-D-glutamyl-6-carboxy-L-lysyl-D-alanyl- D-alanine in the cytosol. UDP-N-acetylmuramoyl-L-alanyl-D-glutamyl-meso-2,6- (EC 6.3.2.10, 6.3.2.15), no gene assigned.
- 2-Oxoglutarate + LL-2,6-Diaminopimelate => H2O + L-Glutamate + H+ + tetrahydrodipicolinate in the cytosol. LL-2,6-diaminoheptanedioate:2-oxoglutarate aminotransferase (EC 2.6.1.83), no gene assigned.